blankName (saracardoso/Metabolic_Models): Keratan sulfate degradation
Organism: Homo sapiens
76 reactions and 13 genes.

1. MAR07373, EC 3.2.1.51
   H2O + keratan sulfate I → 6-deoxy-L-galactose + keratan sulfate I, degradation product 1  (extracellular)
   Genes: FUCA2 or FUCA1
   MetaNetX MNXR99685

2. MAR07375, EC 3.2.1.51
   H2O + keratan sulfate I → 6-deoxy-L-galactose + keratan sulfate I, degradation product 1  (lysosome)
   Genes: FUCA2 or FUCA1
   MetaNetX MNXR99685

3. MAR07376, EC 3.5.1.26
   H2O + keratan sulfate I, degradation product 1 → [protein]-L-asparagine + keratan sulfate I, degradation product 2  (lysosome)
   Genes: AGA
   MetaNetX MNXR100044

4. MAR07377, EC 3.2.1.96
   H2O + keratan sulfate I, degradation product 2 → keratan sulfate I, degradation product 3 + N-acetylglucosamine  (lysosome)
   Genes: ENGASE
   MetaNetX MNXR97921

5. MAR07378, EC 3.1.6.4, 3.2.1.18, 3.2.1.23, 3.4.16.5
   H2O + keratan sulfate I, degradation product 3 → keratan sulfate I, degradation product 4 + N-acetylneuraminate  (lysosome)
   Genes: CTSA and GALNS and GLB1 and NEU1
   MetaNetX MNXR104386

6. MAR07379, EC 3.1.6.4, 3.2.1.18, 3.2.1.23, 3.4.16.5
   H2O + keratan sulfate I, degradation product 4 → H+ + keratan sulfate I, degradation product 5 + sulfate  (lysosome)
   Genes: CTSA and GALNS and GLB1 and NEU1
   MetaNetX MNXR104209

7. MAR07380, EC 3.1.6.4, 3.2.1.18, 3.2.1.23, 3.4.16.5
   2 H2O + keratan sulfate I, degradation product 5 → 2 galactose + keratan sulfate I, degradation product 6  (lysosome)
   Genes: CTSA and GALNS and GLB1 and NEU1
   MetaNetX MNXR99946

8. MAR07381, EC 3.1.6.14
   H2O + keratan sulfate I, degradation product 6 → H+ + keratan sulfate I, degradation product 7 + sulfate  (lysosome)
   Genes: GNS
   MetaNetX MNXR104210

9. MAR07383, EC 3.2.1.52
   2 H2O + keratan sulfate I, degradation product 7 → keratan sulfate I, degradation product 8 + 2 N-acetylglucosamine  (lysosome)
   Genes: HEXB or HEXD or HEXA
   MetaNetX MNXR101809

10. MAR07384, EC 3.1.6.4, 3.2.1.18, 3.2.1.23, 3.4.16.5
   H2O + keratan sulfate I, degradation product 8 → galactose + keratan sulfate I, degradation product 9  (lysosome)
   Genes: CTSA and GALNS and GLB1 and NEU1
   MetaNetX MNXR99947

11. MAR07385, EC 3.1.6.14
   H2O + keratan sulfate I, degradation product 9 → H+ + keratan sulfate I, degradation product 10 + sulfate  (lysosome)
   Genes: GNS
   MetaNetX MNXR104211

12. MAR07386, EC 3.2.1.52
   H2O + keratan sulfate I, degradation product 10 → keratan sulfate I, degradation product 11 + N-acetylglucosamine  (lysosome)
   Genes: HEXB or HEXD or HEXA
   MetaNetX MNXR101810

13. MAR07388, EC 3.1.6.4, 3.2.1.18, 3.2.1.23, 3.4.16.5
   H2O + keratan sulfate I, degradation product 11 → galactose + keratan sulfate I, degradation product 12  (lysosome)
   Genes: CTSA and GALNS and GLB1 and NEU1
   MetaNetX MNXR99948

14. MAR07389, EC 3.1.6.14
   H2O + keratan sulfate I, degradation product 12 → H+ + keratan sulfate I, degradation product 13 + sulfate  (lysosome)
   Genes: GNS
   MetaNetX MNXR104212

15. MAR07390, EC 3.2.1.52
   H2O + keratan sulfate I, degradation product 13 → keratan sulfate I, degradation product 14 + N-acetylglucosamine  (lysosome)
   Genes: HEXB or HEXD or HEXA
   MetaNetX MNXR101811

16. MAR07392, EC 3.1.6.4, 3.2.1.18, 3.2.1.23, 3.4.16.5
   H2O + keratan sulfate I, degradation product 14 → galactose + keratan sulfate I, degradation product 15  (lysosome)
   Genes: CTSA and GALNS and GLB1 and NEU1
   MetaNetX MNXR99949

17. MAR07393, EC 3.1.6.14
   H2O + keratan sulfate I, degradation product 15 → H+ + keratan sulfate I, degradation product 16 + sulfate  (lysosome)
   Genes: GNS
   MetaNetX MNXR104213

18. MAR07394, EC 3.2.1.52
   H2O + keratan sulfate I, degradation product 16 → keratan sulfate I, degradation product 17 + N-acetylglucosamine  (lysosome)
   Genes: HEXB or HEXD or HEXA
   MetaNetX MNXR101812

19. MAR07396, EC 3.1.6.4, 3.2.1.18, 3.2.1.23, 3.4.16.5
   H2O + keratan sulfate I, degradation product 17 → galactose + keratan sulfate I, degradation product 18  (lysosome)
   Genes: CTSA and GALNS and GLB1 and NEU1
   MetaNetX MNXR99950

20. MAR07397, EC 3.1.6.14
   H2O + keratan sulfate I, degradation product 18 → H+ + keratan sulfate I, degradation product 19 + sulfate  (lysosome)
   Genes: GNS
   MetaNetX MNXR104214

21. MAR07399, EC 3.2.1.52
   H2O + keratan sulfate I, degradation product 19 → keratan sulfate I, degradation product 20 + N-acetylglucosamine  (lysosome)
   Genes: HEXB or HEXD or HEXA
   MetaNetX MNXR101813

22. MAR07400, EC 3.1.6.4, 3.2.1.18, 3.2.1.23, 3.4.16.5
   H2O + keratan sulfate I, degradation product 20 → galactose + keratan sulfate I, degradation product 21  (lysosome)
   Genes: CTSA and GALNS and GLB1 and NEU1
   MetaNetX MNXR99951

23. MAR07401, EC 3.1.6.14
   H2O + keratan sulfate I, degradation product 21 → H+ + keratan sulfate I, degradation product 22 + sulfate  (lysosome)
   Genes: GNS
   MetaNetX MNXR104215

24. MAR07402, EC 3.2.1.52
   H2O + keratan sulfate I, degradation product 22 → keratan sulfate I, degradation product 23 + N-acetylglucosamine  (lysosome)
   Genes: HEXB or HEXD or HEXA
   MetaNetX MNXR101814

25. MAR07404, EC 3.1.6.4, 3.2.1.18, 3.2.1.23, 3.4.16.5
   H2O + keratan sulfate I, degradation product 23 → galactose + keratan sulfate I, degradation product 24  (lysosome)
   Genes: CTSA and GALNS and GLB1 and NEU1
   MetaNetX MNXR99952

26. MAR07405, EC 3.1.6.14
   H2O + keratan sulfate I, degradation product 24 → H+ + keratan sulfate I, degradation product 25 + sulfate  (lysosome)
   Genes: GNS
   MetaNetX MNXR104216

27. MAR07406, EC 3.2.1.52
   H2O + keratan sulfate I, degradation product 25 → keratan sulfate I, degradation product 26 + N-acetylglucosamine  (lysosome)
   Genes: HEXB or HEXD or HEXA
   MetaNetX MNXR101815

28. MAR07408, EC 3.1.6.4, 3.2.1.18, 3.2.1.23, 3.4.16.5
   H2O + keratan sulfate I, degradation product 26 → galactose + keratan sulfate I, degradation product 27  (lysosome)
   Genes: CTSA and GALNS and GLB1 and NEU1
   MetaNetX MNXR99934

29. MAR07409, EC 3.1.6.14
   H2O + keratan sulfate I, degradation product 27 → H+ + keratan sulfate I, degradation product 28 + sulfate  (lysosome)
   Genes: GNS
   MetaNetX MNXR104217

30. MAR07410, EC 3.2.1.52
   H2O + keratan sulfate I, degradation product 28 → keratan sulfate I, degradation product 29 + N-acetylglucosamine  (lysosome)
   Genes: HEXB or HEXD or HEXA
   MetaNetX MNXR101816

31. MAR07412, EC 3.1.6.4, 3.2.1.18, 3.2.1.23, 3.4.16.5
   H2O + keratan sulfate I, degradation product 29 → galactose + keratan sulfate I, degradation product 30  (lysosome)
   Genes: CTSA and GALNS and GLB1 and NEU1
   MetaNetX MNXR99935

32. MAR07413, EC 3.1.6.14
   H2O + keratan sulfate I, degradation product 30 → H+ + keratan sulfate I, degradation product 31 + sulfate  (lysosome)
   Genes: GNS
   MetaNetX MNXR104218

33. MAR07414, EC 3.2.1.52
   H2O + keratan sulfate I, degradation product 31 → keratan sulfate I, degradation product 32 + N-acetylglucosamine  (lysosome)
   Genes: HEXB or HEXD or HEXA
   MetaNetX MNXR101817

34. MAR07416, EC 3.1.6.4, 3.2.1.18, 3.2.1.23, 3.4.16.5
   H2O + keratan sulfate I, degradation product 32 → galactose + keratan sulfate I, degradation product 33  (lysosome)
   Genes: CTSA and GALNS and GLB1 and NEU1
   MetaNetX MNXR99936

35. MAR07417, EC 3.1.6.14
   H2O + keratan sulfate I, degradation product 33 → H+ + keratan sulfate I, degradation product 34 + sulfate  (lysosome)
   Genes: GNS
   MetaNetX MNXR104220

36. MAR07419, EC 3.2.1.52
   H2O + keratan sulfate I, degradation product 34 → keratan sulfate I, degradation product 35 + N-acetylglucosamine  (lysosome)
   Genes: HEXB or HEXD or HEXA
   MetaNetX MNXR101818

37. MAR07420, EC 3.1.6.4, 3.2.1.18, 3.2.1.23, 3.4.16.5
   H2O + keratan sulfate I, degradation product 35 → galactose + keratan sulfate I, degradation product 36  (lysosome)
   Genes: CTSA and GALNS and GLB1 and NEU1
   MetaNetX MNXR99937

38. MAR07421, EC 3.1.6.14
   H2O + keratan sulfate I, degradation product 36 → H+ + keratan sulfate I, degradation product 37 + sulfate  (lysosome)
   Genes: GNS
   MetaNetX MNXR104221

39. MAR07422, EC 3.2.1.52
   H2O + keratan sulfate I, degradation product 37 → keratan sulfate I, degradation product 38 + N-acetylglucosamine  (lysosome)
   Genes: HEXB or HEXD or HEXA
   MetaNetX MNXR101820

40. MAR07424, EC 3.1.6.4, 3.2.1.18, 3.2.1.23, 3.4.16.5
   H2O + keratan sulfate I, degradation product 38 → galactose + keratan sulfate I, degradation product 39  (lysosome)
   Genes: CTSA and GALNS and GLB1 and NEU1
   MetaNetX MNXR99938

41. MAR07425, EC 3.2.1.52
   H2O + keratan sulfate I, degradation product 39 → keratan sulfate I, degradation product 40 + N-acetylglucosamine  (lysosome)
   Genes: HEXB or HEXD or HEXA
   MetaNetX MNXR101821

42. MAR07426, EC 3.1.6.4, 3.2.1.18, 3.2.1.23, 3.4.16.5
   H2O + keratan sulfate I, degradation product 40 → galactose + keratan sulfate I, degradation product 41  (lysosome)
   Genes: CTSA and GALNS and GLB1 and NEU1
   MetaNetX MNXR99939

43. MAR07427, EC 3.2.1.52
   H2O + keratan sulfate I, degradation product 41 → (alpha-D-mannosyl)2-beta-D-mannosyl-N-acetylglucosamine + N-acetylglucosamine  (lysosome)
   Genes: HEXB or HEXD or HEXA
   MetaNetX MNXR101822

44. MAR07423, EC 3.2.1.52
   2 H2O + keratan sulfate I, degradation product 36 → H+ + keratan sulfate I, degradation product 38 + N-acetylglucosamine + sulfate  (lysosome)
   Genes: HEXB or HEXD or HEXA
   MetaNetX MNXR101845

45. MAR07418, EC 3.2.1.52
   2 H2O + keratan sulfate I, degradation product 33 → H+ + keratan sulfate I, degradation product 35 + N-acetylglucosamine + sulfate  (lysosome)
   Genes: HEXB or HEXD or HEXA
   MetaNetX MNXR101844

46. MAR07415, EC 3.2.1.52
   2 H2O + keratan sulfate I, degradation product 30 → H+ + keratan sulfate I, degradation product 32 + N-acetylglucosamine + sulfate  (lysosome)
   Genes: HEXB or HEXD or HEXA
   MetaNetX MNXR101843

47. MAR07411, EC 3.2.1.52
   2 H2O + keratan sulfate I, degradation product 27 → H+ + keratan sulfate I, degradation product 29 + N-acetylglucosamine + sulfate  (lysosome)
   Genes: HEXB or HEXD or HEXA
   MetaNetX MNXR101842

48. MAR07407, EC 3.2.1.52
   2 H2O + keratan sulfate I, degradation product 24 → H+ + keratan sulfate I, degradation product 26 + N-acetylglucosamine + sulfate  (lysosome)
   Genes: HEXB or HEXD or HEXA
   MetaNetX MNXR101841

49. MAR07403, EC 3.2.1.52
   2 H2O + keratan sulfate I, degradation product 21 → H+ + keratan sulfate I, degradation product 23 + N-acetylglucosamine + sulfate  (lysosome)
   Genes: HEXB or HEXD or HEXA
   MetaNetX MNXR101840

50. MAR07398, EC 3.2.1.52
   2 H2O + keratan sulfate I, degradation product 18 → H+ + keratan sulfate I, degradation product 20 + N-acetylglucosamine + sulfate  (lysosome)
   Genes: HEXB or HEXD or HEXA
   MetaNetX MNXR101839

51. MAR07395, EC 3.2.1.52
   2 H2O + keratan sulfate I, degradation product 15 → H+ + keratan sulfate I, degradation product 17 + N-acetylglucosamine + sulfate  (lysosome)
   Genes: HEXB or HEXD or HEXA
   MetaNetX MNXR101838

52. MAR07391, EC 3.2.1.52
   2 H2O + keratan sulfate I, degradation product 12 → H+ + keratan sulfate I, degradation product 14 + N-acetylglucosamine + sulfate  (lysosome)
   Genes: HEXB or HEXD or HEXA
   MetaNetX MNXR101837

53. MAR07387, EC 3.2.1.52
   2 H2O + keratan sulfate I, degradation product 9 → H+ + keratan sulfate I, degradation product 11 + N-acetylglucosamine + sulfate  (lysosome)
   Genes: HEXB or HEXD or HEXA
   MetaNetX MNXR101836

54. MAR07382, EC 3.2.1.52
   3 H2O + keratan sulfate I, degradation product 6 → H+ + keratan sulfate I, degradation product 8 + 2 N-acetylglucosamine + sulfate  (lysosome)
   Genes: HEXB or HEXD or HEXA
   MetaNetX MNXR101857

55. MAR07455, EC 3.1.6.4, 3.2.1.18, 3.2.1.23, 3.4.16.5
   H2O + keratan sulfate II (core 2-linked) → keratan sulfate II (core 2-linked), degradation product 1 + N-acetylneuraminate  (lysosome)
   Genes: CTSA and GALNS and GLB1 and NEU1
   MetaNetX MNXR104387

56. MAR07456, EC 3.1.6.4, 3.2.1.18, 3.2.1.23, 3.4.16.5
   H2O + keratan sulfate II (core 2-linked), degradation product 1 → H+ + keratan sulfate II (core 2-linked), degradation product 2 + sulfate  (lysosome)
   Genes: CTSA and GALNS and GLB1 and NEU1
   MetaNetX MNXR104222

57. MAR07457, EC 3.1.6.4, 3.2.1.18, 3.2.1.23, 3.4.16.5
   2 H2O + keratan sulfate II (core 2-linked), degradation product 2 → 2 galactose + keratan sulfate II (core 2-linked), degradation product 3  (lysosome)
   Genes: CTSA and GALNS and GLB1 and NEU1
   MetaNetX MNXR99940

58. MAR07458, EC 3.1.6.14
   H2O + keratan sulfate II (core 2-linked), degradation product 3 → H+ + keratan sulfate II (core 2-linked), degradation product 4 + sulfate  (lysosome)
   Genes: GNS
   MetaNetX MNXR104223

59. MAR07460, EC 3.2.1.52
   H2O + keratan sulfate II (core 2-linked), degradation product 4 → keratan sulfate II (core 2-linked), degradation product 5 + N-acetylglucosamine  (lysosome)
   Genes: HEXB or HEXD or HEXA
   MetaNetX MNXR101823

60. MAR07461, EC 3.1.6.4, 3.2.1.18, 3.2.1.23, 3.4.16.5
   H2O + keratan sulfate II (core 2-linked), degradation product 5 → galactose + keratan sulfate II (core 2-linked), degradation product 6  (lysosome)
   Genes: CTSA and GALNS and GLB1 and NEU1
   MetaNetX MNXR99941

61. MAR07462, EC 3.2.1.52
   2 H2O + keratan sulfate II (core 2-linked), degradation product 6 → H+ + keratan sulfate II (core 2-linked), degradation product 8 + N-acetylglucosamine + sulfate  (lysosome)
   Genes: HEXB or HEXD or HEXA
   MetaNetX MNXR101848

62. MAR07465, EC 3.1.6.4, 3.2.1.18, 3.2.1.23, 3.4.16.5
   H2O + keratan sulfate II (core 2-linked), degradation product 8 → galactose + keratan sulfate II (core 2-linked), degradation product 9  (lysosome)
   Genes: CTSA and GALNS and GLB1 and NEU1
   MetaNetX MNXR99942

63. MAR07466, EC 3.2.1.52
   H2O + keratan sulfate II (core 2-linked), degradation product 9 → F1alpha + N-acetylglucosamine  (lysosome)
   Genes: HEXB or HEXD or HEXA
   MetaNetX MNXR101825

64. MAR07467, EC 3.1.6.4, 3.2.1.18, 3.2.1.23, 3.4.16.5
   F1alpha + H2O → core 6 + galactose  (lysosome)
   Genes: CTSA and GALNS and GLB1 and NEU1
   MetaNetX MNXR99943

65. MAR07468
   core 6 + H2O → N-acetylglucosamine + Tn-antigen  (lysosome)
   MetaNetX MNXR101903

66. MAR07469, EC 3.2.1.49
   H+ + Tn-antigen + UDP → [protein]-L-serine + UDP-N-acetyl-D-galactosamine  (lysosome)
   Genes: NAGA
   MetaNetX MNXR100001

67. N-Acetylgalactosaminidase, Alpha-, EC 3.2.1.49
   H+ + Tn-antigen + UDP → UDP-N-acetyl-D-galactosamine + Protein-Linked Serine Or Threonine Residue (O-Glycosylation Site)  (lysosome)
   Genes: NAGA
   Evidence: PMID 2174888, 2551294
   MetaNetX MNXR100001

68. MAR07463, EC 3.1.6.14
   H2O + keratan sulfate II (core 2-linked), degradation product 6 → H+ + keratan sulfate II (core 2-linked), degradation product 7 + sulfate  (lysosome)
   Genes: GNS
   MetaNetX MNXR104224

69. MAR07464, EC 3.2.1.52
   H2O + keratan sulfate II (core 2-linked), degradation product 7 → keratan sulfate II (core 2-linked), degradation product 8 + N-acetylglucosamine  (lysosome)
   Genes: HEXB or HEXD or HEXA
   MetaNetX MNXR101824

70. MAR07459, EC 3.2.1.52
   2 H2O + keratan sulfate II (core 2-linked), degradation product 3 → H+ + keratan sulfate II (core 2-linked), degradation product 5 + N-acetylglucosamine + sulfate  (lysosome)
   Genes: HEXB or HEXD or HEXA
   MetaNetX MNXR101847

71. MAR07484, EC 3.1.6.4, 3.2.1.18, 3.2.1.23, 3.4.16.5
   H2O + keratan sulfate II (core 4-linked) → keratan sulfate II (core 4-linked), degradation product 1 + N-acetylneuraminate  (lysosome)
   Genes: CTSA and GALNS and GLB1 and NEU1
   MetaNetX MNXR104388

72. MAR07485, EC 3.1.6.4, 3.2.1.18, 3.2.1.23, 3.4.16.5
   H2O + keratan sulfate II (core 4-linked), degradation product 1 → H+ + keratan sulfate II (core 4-linked), degradation product 2 + sulfate  (lysosome)
   Genes: CTSA and GALNS and GLB1 and NEU1
   MetaNetX MNXR104225

73. MAR07486, EC 3.1.6.4, 3.2.1.18, 3.2.1.23, 3.4.16.5
   2 H2O + keratan sulfate II (core 4-linked), degradation product 2 → 2 galactose + keratan sulfate II (core 4-linked), degradation product 3  (lysosome)
   Genes: CTSA and GALNS and GLB1 and NEU1
   MetaNetX MNXR99945

74. MAR07487, EC 3.1.6.14
   H2O + keratan sulfate II (core 4-linked), degradation product 3 → H+ + keratan sulfate II (core 4-linked), degradation product 4 + sulfate  (lysosome)
   Genes: GNS
   MetaNetX MNXR104226

75. MAR07489, EC 3.2.1.52
   2 H2O + keratan sulfate II (core 4-linked), degradation product 4 → keratan sulfate II (core 2-linked), degradation product 5 + 2 N-acetylglucosamine  (lysosome)
   Genes: HEXB or HEXD or HEXA
   MetaNetX MNXR101826

76. MAR07488, EC 3.2.1.52
   3 H2O + keratan sulfate II (core 4-linked), degradation product 3 → H+ + keratan sulfate II (core 2-linked), degradation product 5 + 2 N-acetylglucosamine + sulfate  (lysosome)
   Genes: HEXB or HEXD or HEXA
   MetaNetX MNXR101849